One subsystem of EMBL GEMs Staphylococcus simulans FDAARGOS 124, a genome-scale metabolic model of Staphylococcus simulans FDAARGOS 124: 16 reactions and 15 genes.
The model file names no subsystems; reactions are grouped by the subsystem or pathway that their identifiers have in BiGG, VMH, KEGG or MetaCyc, so a group may be only a fragment of its pathway.

1. 4-aminobutyrate transaminase, EC 2.6.1.19
   4-Aminobutanoate + 2-Oxoglutarate => L-Glutamate + Succinic semialdehyde  (cytosol)
   Genes: WP_061055049.1

2. N-acetylglutamate synthase, EC 2.3.1.1
   Acetyl-CoA + L-Glutamate => N-Acetyl-L-glutamate + CoA + H+  (cytosol)

3. Succinate-semialdehyde dehydrogenase (NADP), EC 1.2.1.79
   H2O + NADP+ + Succinic semialdehyde => 2 H+ + NADPH + Succinate  (cytosol)
   Genes: WP_002481802.1 or WP_061055047.1

4. Carbamoyl-phosphate synthase (glutamine-hydrolysing), EC 6.3.5.5
   2 ATP + L-Glutamine + H2O + Bicarbonate => 2 ADP + Carbamoyl phosphate + L-Glutamate + 2 H+ + Phosphate  (cytosol)
   Genes: WP_002480619.1 and WP_061054774.1

5. Ornithine carbamoyltransferase, EC 2.1.3.3
   Carbamoyl phosphate + Ornithine <=> L-Citrulline + H+ + Phosphate  (cytosol)
   Genes: WP_061054963.1 or WP_061055128.1

6. Argininosuccinate synthase, EC 6.3.4.5
   L-Aspartate + ATP + L-Citrulline => AMP + N(omega)-(L-Arginino)succinate + H+ + Diphosphate  (cytosol)
   Genes: MUA87_RS09500 [WP_002481868_1]

7. Argininosuccinate lyase, EC 4.3.2.1
   N(omega)-(L-Arginino)succinate <=> L-Arginine + Fumarate  (cytosol)
   Genes: WP_002481867.1

8. Arginine decarboxylase, EC 4.1.1.19
   L-Arginine + H+ => Agmatine + CO2  (cytosol)
   Genes: WP_061054931.1

9. Agmatinase, EC 3.5.3.11
   Agmatine + H2O => Putrescine + Urea  (cytosol)

10. Ornithine cyclodeaminase, EC 4.3.1.12
   Ornithine => Ammonium + L-Proline  (cytosol)
   Genes: WP_002480555.1

11. Proline dehydrogenase, EC 1.5.99.8
   FAD + L-Proline => 1-Pyrroline-5-carboxylate + FADH2 + H+  (cytosol)
   Genes: WP_002481239.1

12. 1-pyrroline-5-carboxylate dehydrogenase, EC 1.5.1.12
   1-Pyrroline-5-carboxylate + 2 H2O + NAD+ => L-Glutamate + H+ + NADH  (cytosol)
   Genes: pruA [WP_002481864_1]

13. Pyrroline-5-carboxylate reductase, EC 1.5.1.2
   1-Pyrroline-5-carboxylate + 2 H+ + NADPH => NADP+ + L-Proline  (cytosol)
   Genes: WP_061054712.1

14. Ornithine Decarboxylase, EC 4.1.1.17
   H+ + Ornithine => CO2 + Putrescine  (cytosol)
   Genes: WP_061054931.1

15. Ornithine transaminase, EC 2.6.1.13
   2-Oxoglutarate + Ornithine => L-Glutamate + L-Glutamate 5-semialdehyde  (cytosol)
   Genes: WP_023015791.1

16. L-glutamate 5-semialdehyde dehydratase (spontaneous)
   L-Glutamate 5-semialdehyde => 1-Pyrroline-5-carboxylate + H+ + H2O  (cytosol)
   Genes: none (spontaneous)

Subsystem: Arginine and proline metabolism